De Novo Triacylglycerol Biosynthesis TG(18:3(6Z,9Z,12Z)/24:1(15Z)/22:6(4Z,7Z,10Z,13Z,16Z,19Z)) (SMP0156954, PW158623)

Organism: Bos taurus
Category: Metabolite Pathway / Metabolic
Propagated by homology from SMP0024588

Description
A triglyceride (TG, triacylglycerol, TAG, or triacylglyceride) is an ester derived from glycerol and three fatty acids. Triglycerides are the main constituents of body fat in humans and other animals, as well as vegetable fat. They are also present in the blood to enable the bidirectional transference of adipose fat and blood glucose from the liver, and are a major component of human skin oils. (Wikipedia) De novo biosynthesis of triglycerides is also known as the phosphatidic acid pathway, and it is mainly associated with the liver and adipose tissue. All membrane-localized enzymes are coloured dark green in the image. First, dihydroxyacetone phosphate (or glycerone phosphate) from glycolysis is used by the cytosolic enzyme glycerol-3-phosphate dehydrogenase [NAD(+)] to synthesize sn-glycerol 3-phosphate. Second, the mitochondrial outer membrane enzyme glycerol-3-phosphate acyltransferase esterifies an acyl-group to the sn-1 position of sn-glycerol 3-phosphate to form 1-acyl-sn-glycerol 3-phosphate (lysophosphatidic acid or LPA). The next three steps are localized to the endoplasmic reticulum membrane. The enzyme 1-acyl-sn-glycerol-3-phosphate acyltransferase converts LPA into phosphatidic acid (1,2-diacyl-sn-glycerol 3-phosphate) by esterifying an acyl-group to the sn-2 position of the glycerol backbone. Next, magnesium-dependent phosphatidate phosphatase catalyzes the conversion of phosphatidic acid into diacylglycerol. Last, the enzyme diacylglycerol O-acyltransferase synthesizes triacylglycerol from diacylglycerol and a fatty acyl-CoA.

Proteins
Glycerol-3-phosphate dehydrogenase [NAD(+)], cytoplasmic (GPD1, Q5EA88)

Metabolites
Coenzyme A; DG(18:3(6Z,9Z,12Z)/24:1(15Z)/0:0); Dihydroxyacetone phosphate; Docosahexaenoyl-CoA; Glycerol 3-phosphate; Hydrogen Ion; LysoPA(18:3(6Z,9Z,12Z)/0:0); NAD; NADH; Nervonoyl-CoA; PA(18:3(6Z,9Z,12Z)/24:1(15Z)); Phosphate; TG(18:3(6Z,9Z,12Z)/24:1(15Z)/22:6(4Z,7Z,10Z,13Z,16Z,19Z)); Water; γ-Linolenoyl-CoA

Reactions among these elements
1. Dihydroxyacetone phosphate + NADH => Glycerol 3-phosphate + NAD; catalysed by Glycerol-3-phosphate dehydrogenase [NAD(+)], cytoplasmic (GPD1)
2. γ-Linolenoyl-CoA + Glycerol 3-phosphate => Coenzyme A + LysoPA(18:3(6Z,9Z,12Z)/0:0); catalysed by Glycerol-3-phosphate acyltransferase (GNPAT)
3. LysoPA(18:3(6Z,9Z,12Z)/0:0) + Nervonoyl-CoA => Coenzyme A + PA(18:3(6Z,9Z,12Z)/24:1(15Z)); catalysed by 1-Acyl-sn-glycerol-3-phosphate acyltransferase (AGPAT1)
4. PA(18:3(6Z,9Z,12Z)/24:1(15Z)) + Water => DG(18:3(6Z,9Z,12Z)/24:1(15Z)/0:0) + Phosphate; catalysed by Phosphatidate phosphatase
5. DG(18:3(6Z,9Z,12Z)/24:1(15Z)/0:0) + Docosahexaenoyl-CoA => TG(18:3(6Z,9Z,12Z)/24:1(15Z)/22:6(4Z,7Z,10Z,13Z,16Z,19Z)) + Coenzyme A; catalysed by Diacylglycerol O-acyltransferase

References
PMID 16305752, PMID 16276094, PMID 11860120, PMID 19393038, PMID 11827942, PMID 12077321